Glycine, serine, alanine, and threonine metabolism in Enterococcus faecalis Merz89
Subsystem of AGORA2 Enterococcus faecalis Merz89, a genome-scale metabolic model of Enterococcus faecalis Merz89, version 2.01. It holds 12 reactions and 11 genes.

1. aspartate kinase, irreversible (ASPKi)
   L-aspartate + ATP -> 4-Phospho-L-aspartate + ADP  (cytosol)
   Genes: 1169250.3.327.peg

2. aspartate-semialdehyde dehydrogenase (ASAD), EC 1.2.1.11
   L-Aspartate 4-semialdehyde + NADP+ + phosphate <-> 4-Phospho-L-aspartate + H+ + NADPH  (cytosol)
   Genes: 1169250.3.1149_2.peg

3. glycine cleavage complex (GCCb), EC 2.1.2.10
   S-Aminomethyldihydrolipoylprotein + 5,6,7,8-Tetrahydrofolate -> Dihydrolipolprotein + 5,10-Methylenetetrahydrofolate + Ammonium  (cytosol)
   Genes: unknown gene and WU3_RS09430

4. glycine-cleavage complex (GCCc), EC 1.8.1.4
   Dihydrolipolprotein + NAD+ -> H+ + Lipoylprotein + NADH  (cytosol)
   Genes: (WU3_RS09430 and unknown genes and WU3_RS09430)

5. Glycine Hydroxymethyltransferase, Reversible (GHMT2r), EC 2.1.2.1
   L-serine + 5,6,7,8-Tetrahydrofolate <-> Glycine + H2O + 5,10-Methylenetetrahydrofolate  (cytosol)
   Genes: 1169250.3.2149.peg

6. homoserine dehydrogenase (NADH) (HSDx), EC 1.1.1.3
   L-homoserine + NAD+ <-> L-Aspartate 4-semialdehyde + H+ + NADH  (cytosol)
   Genes: 1169250.3.2068.peg

7. homoserine dehydrogenase (NADPH) (HSDy), EC 1.1.1.3
   L-homoserine + NADP+ <-> L-Aspartate 4-semialdehyde + H+ + NADPH  (cytosol)
   Genes: 1169250.3.2068.peg

8. homoserine kinase (HSK), EC 2.7.1.39
   ATP + L-homoserine -> ADP + H+ + O-phosphonato-L-homoserine(2-)  (cytosol)
   Genes: 1169250.3.2066_6.peg

9. Threonine Synthase (THRS), EC 4.2.3.1
   H2O + O-phosphonato-L-homoserine(2-) -> phosphate + L-threonine  (cytosol)
   Genes: 1169250.3.2067.peg

10. L-Threonine Deaminase (THRD_L), EC 4.3.1.19
   L-threonine -> 2-Oxobutanoate + Ammonium  (cytosol)
   Genes: 1169250.3.2177_1.peg

11. 3-Phospho-D-glycerateNAD+ 2-oxidoreductase (PGCDr), EC 1.1.1.95
   3-Phospho-D-glycerate + NAD+ <-> 3-phosphonatooxypyruvate(3-) + H+ + NADH  (cytosol)
   Genes: 1169250.3.2521.peg or 1169250.3.2780.peg

12. serine-pyruvate aminotransferase (SPTc), EC 2.6.1.51
   Pyruvate + L-serine <-> L-alanine + 3-hydroxypyruvate  (cytosol)
   Genes: WU3_RS11975 and WU3_RS11975